Folate Metabolism in an organism or community that the file does not name
Subsystem of NP_bin_50_pep (JianfengLiu1/Biohydrogen_GEMs_iMeta), a genome-scale metabolic model of an organism or community that the file does not name. It holds 7 reactions and 7 genes.
The model file names no subsystems; reactions are grouped by the subsystem or pathway that their identifiers have in BiGG, VMH, KEGG or MetaCyc, so a group may be only a fragment of its pathway.

1. Formate-tetrahydrofolate ligase, EC 6.3.4.3
   ATP + Formate + 5,6,7,8-Tetrahydrofolate → 10-Formyltetrahydrofolate + ADP + Phosphate  (cytosol)
   Genes: NP_bin_50_GM000769

2. Methenyltetrahydrofolate cyclohydrolase, EC 1.5.1.15, 3.5.4.9
   H2O + 5,10-Methenyltetrahydrofolate ⇌ 10-Formyltetrahydrofolate + H+  (cytosol)
   Genes: NP_bin_50_GM000661

3. 5-Formyltetrahydrofolate, EC 2.1.2.5
   5-Formyltetrahydrofolate + L-Glutamate → N-Formyl-L-glutamate + 5,6,7,8-Tetrahydrofolate  (cytosol)

4. Glycine Cleavage System, EC 1.4.4.2, 1.8.1.4, 2.1.2.10
   Glycine + NAD+ + 5,6,7,8-Tetrahydrofolate → CO2 + 5,10-Methylenetetrahydrofolate + NADH + Ammonium  (cytosol)
   Genes: NP_bin_50_GM000456 or (NP_bin_50_GM000974 and NP_bin_50_GM000976)

5. Methylenetetrahydrofolate dehydrogenase (NADP), EC 1.5.1.5
   5,10-Methylenetetrahydrofolate + NADP+ ⇌ 5,10-Methenyltetrahydrofolate + NADPH  (cytosol)
   Genes: NP_bin_50_GM000661

6. Tetrahydrofolate aminomethyltransferase, EC 2.1.2.10
   H2O + 5,10-Methenyltetrahydrofolate → 5-Formyltetrahydrofolate + H+  (cytosol)
   Genes: NP_bin_50_GM000498

7. 5 10 methylenetetrahydrofolatereductase  NADPH, EC 1.5.1.20
   2 H+ + 5,10-Methylenetetrahydrofolate + NADPH → 5-Methyltetrahydrofolate + NADP+  (cytosol)
   Genes: NP_bin_50_GM000054